One subsystem of Path2Models BMID000000141073, a genome-scale metabolic model of Mycobacterium gilvum (strain PYR-GCK): 11 reactions and 49 genes.
The model assigns no subsystems; reactions are grouped by the KEGG pathway of their KEGG reaction, so a group may be only a fragment of its pathway. Arrows are two-way because the pipeline did not curate directions.

- H2O + 4-ammoniobutanal + NAD(+) <-> 2 H(+) + NADH(2-) + 4-aminobutanoate in the intracellular. 4-aminobutanal:NAD+ 1-oxidoreductase (EC 1.2.1.-, 1.2.1.19, 1.2.1.3), encoded by Mflv_0742 or Mflv_1600 or Mflv_1797 or Mflv_4799 or Mflv_4952 or MetaCyc_GHK8_3861_MONOMER. KEGG R02549.
- CoA + 3-oxopropanoate + NAD(+) <-> NADH(2-) + CO(2) + acetyl-CoA(4-) in the intracellular. 3-Oxopropanoate:NAD+ oxidoreductase (decarboxylating, CoA-acetylating) (EC 1.2.1.-, 1.2.1.18, 1.2.1.27), encoded by Mflv_0357 or Mflv_5010 or MetaCyc_GHK8_358_MONOMER or MetaCyc_GHK8_5060_MONOMER. KEGG R00705.
- CO(2) + acetyl-CoA(4-) + NADPH <-> CoA + 3-oxopropanoate + NADP(+) in the intracellular. 3-Oxopropanoate:NADP+ oxidoreductase (decarboxylating, CoA-acetylating) (EC 1.2.1.-, 1.2.1.18), encoded by Mflv_0357 or Mflv_5010. KEGG R00706.
- 3-oxopropanoate + L-glutamate <-> beta-alanine zwitterion + 2-oxoglutarate in the intracellular. beta-alanine:2-oxoglutarate aminotransferase (EC 2.6.1.19, 2.6.1.55), encoded by Mflv_0358 or Mflv_1055 or Mflv_3818 or MetaCyc_GHK8_3860_MONOMER. KEGG R00908.
- H(+) + diphosphate(3-) + AMP + (R)-pantothenate <-> beta-alanine zwitterion + ATP + (R)-pantoate in the intracellular. (R)-Pantoate:beta-alanine ligase (AMP-forming) (EC 6.3.2.1), encoded by Mflv_1424 or MetaCyc_GHK8_1436_MONOMER. KEGG R02473.
- H(+) + L-aspartate(1-) <-> CO(2) + beta-alanine zwitterion in the intracellular. L-aspartate 1-carboxy-lyase (beta-alanine-forming) (EC 4.1.1.11, 4.1.1.15), encoded by Mflv_4935 or Mflv_1425 or MetaCyc_GHK8_1437_MONOMER. KEGG R00489.
- H2O + 3-ammoniopropanal + NAD(+) <-> 2 H(+) + NADH(2-) + beta-alanine zwitterion in the intracellular. 3-aminopropanal:NAD+ oxidoreductase (EC 1.2.1.-, 1.2.1.19, 1.2.1.3, 1.2.1.5, 1.2.1.8), encoded by Mflv_0742 or Mflv_1600 or Mflv_1797 or Mflv_4799 or Mflv_4952. KEGG R00904.
- 3-oxopropanoate + L-alanine zwitterion <-> beta-alanine zwitterion + pyruvate in the intracellular. L-Alanine:3-oxopropanoate aminotransferase (EC 2.6.1.18), encoded by Mflv_0358 or Mflv_1055 or Mflv_3818. KEGG R00907.
- H(+) + propionyl-CoA(4-) + FAD <-> H(+) + FADH2 + acryloyl-CoA(4-) in the intracellular. Propanoyl-CoA:(acceptor) 2,3-oxidoreductase (EC 1.3.8.7, 1.3.99.3), encoded by Mflv_0398 or Mflv_0734 or Mflv_1095 or Mflv_1884 or Mflv_2442 or Mflv_2446 or Mflv_2451 or Mflv_4456 or Mflv_4601 or Mflv_4612 or Mflv_5167. KEGG R00924.
- H2O + acryloyl-CoA(4-) <-> 3-hydroxypropanoyl-CoA(4-) in the intracellular. 3-Hydroxypropionyl-CoA hydro-lyase (EC 4.2.1.116, 4.2.1.17), encoded by Mflv_1193 or Mflv_1490 or Mflv_1542 or Mflv_1568 or Mflv_1692 or Mflv_1755 or Mflv_1880 or Mflv_2036 or Mflv_2037 or Mflv_2125 or Mflv_2557 or Mflv_3669 or Mflv_4034 or Mflv_4270 or Mflv_4354 or Mflv_5084 or Mflv_5125. KEGG R03045.
- H2O + propane-1,3-diamine + dioxygen <-> NH4(+) + hydrogen peroxide + 3-ammoniopropanal in the intracellular. primary-amine oxidase (EC 1.4.3.21, 1.4.3.22, 1.4.3.6), encoded by Mflv_3126 or Mflv_4125. KEGG R03139.

Genes: Mflv_0742, Mflv_1600, Mflv_1797, Mflv_4799, Mflv_4952, MetaCyc_GHK8_3861_MONOMER, Mflv_0398, Mflv_0734, Mflv_1095, Mflv_1884, Mflv_2442, Mflv_2446, Mflv_2451, Mflv_4456, Mflv_4601, Mflv_4612, Mflv_5167, Mflv_1193, Mflv_1490, Mflv_1542, Mflv_1568, Mflv_1692, Mflv_1755, Mflv_1880, Mflv_2036, Mflv_2037, Mflv_2125, Mflv_2557, Mflv_3669, Mflv_4034, Mflv_4270, Mflv_4354, Mflv_5084, Mflv_5125, Mflv_0357, Mflv_5010, MetaCyc_GHK8_358_MONOMER, MetaCyc_GHK8_5060_MONOMER, Mflv_0358, Mflv_1055, Mflv_3818, MetaCyc_GHK8_3860_MONOMER, Mflv_1424, MetaCyc_GHK8_1436_MONOMER, Mflv_4935, Mflv_1425, MetaCyc_GHK8_1437_MONOMER, Mflv_3126, Mflv_4125

Subsystem: beta-Alanine metabolism